pairedModel_3B05_Kbase.sbml_AS40_Kbase (ashi198/FBA_analysis): Reactions with no subsystem (part 11 of 14)
Organism: an organism or community that the file does not name
1972 reactions.

1400. Tetradecanoyl acyl carrier protein malonyl CoA C acyltransferasedecarboxylating oxoacyl and enoyl reducing (AS40_Kbase.sbml_R_rxn05323_c0)
   2 H plus + NADH + 2E Tetradecenoyl acp => NAD + Myristoyl ACP  (cytosol_0)
   Note: PROTEIN_ASSOCIATION:AS40.fsa_assembly.RAST.CDS.3756

1401. Tetradecanoyl acyl carrier protein malonyl acyl carrier protein C acyltransferase decarboxylating (AS40_Kbase.sbml_R_rxn05344_c0)
   Myristoyl ACP + Malonyl acyl carrierprotein => CO2 + ACP + 3 oxohexadecanoyl acp  (cytosol_0)
   Note: PROTEIN_ASSOCIATION:AS40.fsa_assembly.RAST.CDS.1335

1402. 3R 3 Hydroxypalmitoyl acyl carrier protein NADP plus oxidoreductase (AS40_Kbase.sbml_R_rxn05336_c0)
   NADP + R 3 hydroxypalmitoyl acyl carrierprotein <=> NADPH + 3 oxohexadecanoyl acp  (cytosol_0)
   Note: PROTEIN_ASSOCIATION:AS40.fsa_assembly.RAST.CDS.3035

1403. R05075 (AS40_Kbase.sbml_R_rxn06848_c0)
   Myristoyl ACP + Lauroyl KDO2 lipid IVA => ACP + kdo2 lipid a  (cytosol_0)
   Note: PROTEIN_ASSOCIATION:Unknown

1404. RXN0 5118c (AS40_Kbase.sbml_R_rxn08710_c0)
   3 H plus + ADP L glycero D manno heptose + kdo2 lipid a => ADP + heptosyl kdo2 lipidA  (cytosol_0)
   Note: PROTEIN_ASSOCIATION:Unknown

1405. RXN0 5061c (AS40_Kbase.sbml_R_rxn08711_c0)
   ADP L glycero D manno heptose + heptosyl kdo2 lipidA => ADP + heptosyl heptosyl kdo2 lipidA  (cytosol_0)
   Note: PROTEIN_ASSOCIATION:Unknown

1406. LPS heptose kinase I LPS core synthesis (AS40_Kbase.sbml_R_rxn08708_c0)
   ATP + heptosyl heptosyl kdo2 lipidA => 4 H plus + ADP + phospho heptosyl heptosyl kdo2 lipidA  (cytosol_0)
   Note: PROTEIN_ASSOCIATION:Unknown

1407. 14 methyl trans hexa dec 2 enoyl ACP NAD plus oxidoreductase A specific (AS40_Kbase.sbml_R_rxn05438_c0)
   H plus + NADH + 14 methyl trans hexa dec 2 enoyl ACP => NAD + 14 methyl hexa decanoyl ACP  (cytosol_0)
   Note: PROTEIN_ASSOCIATION:AS40.fsa_assembly.RAST.CDS.3756

1408. S Adenosyl L methionine uroporphyrin III C methyltransferase (AS40_Kbase.sbml_R_rxn02056_c0)
   2 H plus + Siroheme <=> Sirohydrochlorin + Fe2 plus  (cytosol_0)
   Note: PROTEIN_ASSOCIATION:AS40.fsa_assembly.RAST.CDS.241

1409. Fe2 plus NAD plus oxidoreductase (AS40_Kbase.sbml_R_rxn00068_c0)
   H plus + NAD + 2 Fe2 plus <=> NADH + 2 fe3  (cytosol_0)
   Note: PROTEIN_ASSOCIATION:Unknown

1410. L threonine NAD plus oxidoreductase (AS40_Kbase.sbml_R_rxn01068_c0)
   NAD + L Threonine <=> H plus + NADH + L 2 Amino acetoacetate  (cytosol_0)
   Note: PROTEIN_ASSOCIATION:AS40.fsa_assembly.RAST.CDS.81

1411. S 3 hydroxydodecanoyl CoA NAD plus oxidoreductase (AS40_Kbase.sbml_R_rxn03242_c0)
   NAD + S 3 Hydroxydodecanoyl CoA <=> H plus + NADH + 3 Oxododecanoyl CoA  (cytosol_0)
   Note: PROTEIN_ASSOCIATION:AS40.fsa_assembly.RAST.CDS.2218

1412. Cytidine aminohydrolase (AS40_Kbase.sbml_R_rxn01368_c0)
   H plus + H2O + Cytidine => NH3 + Uridine  (cytosol_0)
   Note: PROTEIN_ASSOCIATION:AS40.fsa_assembly.RAST.CDS.1751

1413. dTTP uridine 5 phosphotransferase (AS40_Kbase.sbml_R_rxn01516_c0)
   Uridine + TTP => H plus + UMP + dTDP  (cytosol_0)
   Note: PROTEIN_ASSOCIATION:AS40.fsa_assembly.RAST.CDS.498

1414. D Mannitol NAD plus 2 oxidoreductase (AS40_Kbase.sbml_R_rxn00629_c0)
   NAD + D Mannitol <=> H plus + NADH + D Fructose  (cytosol_0)
   Note: PROTEIN_ASSOCIATION:(AS40.fsa_assembly.RAST.CDS.2242 or AS40.fsa_assembly.RAST.CDS.2244)

1415. Phosphatidylserine decarboxylase n C14 1 (AS40_Kbase.sbml_R_rxn09199_c0)
   2 H plus + phosphatidylserine ditetradec 7 enoyl => CO2 + phosphatidylethanolamine ditetradec 7 enoyl  (cytosol_0)
   Note: PROTEIN_ASSOCIATION:AS40.fsa_assembly.RAST.CDS.707

1416. dTDP 6 deoxy L mannose NADP plus 4 oxidoreductase (AS40_Kbase.sbml_R_rxn02003_c0)
   NADP + dTDP rhamnose <=> H plus + NADPH + dTDP 4 oxo L rhamnose  (cytosol_0)
   Note: PROTEIN_ASSOCIATION:AS40.fsa_assembly.RAST.CDS.1250

1417. dihydrofolate NADP plus oxidoreductase (AS40_Kbase.sbml_R_rxn01602_c0)
   NADP + Dihydrofolate <=> H plus + NADPH + Folate  (cytosol_0)
   Note: PROTEIN_ASSOCIATION:AS40.fsa_assembly.RAST.CDS.833

1418. 2 3 Dihydroxy 3 methylbutanoate NADP plus oxidoreductase isomerizing (AS40_Kbase.sbml_R_rxn03068_c0)
   NADP + 2 3 Dihydroxy isovalerate <=> H plus + NADPH + 2 Oxo 3 hydroxyisovalerate  (cytosol_0)
   Note: PROTEIN_ASSOCIATION:AS40.fsa_assembly.RAST.CDS.2165

1419. 4 methyl trans hex 2 enoyl ACP NAD plus oxidoreductase A specific (AS40_Kbase.sbml_R_rxn05433_c0)
   H plus + NADH + 4 methyl trans hex 2 enoyl ACP => NAD + 4 methyl hexanoyl ACP  (cytosol_0)
   Note: PROTEIN_ASSOCIATION:AS40.fsa_assembly.RAST.CDS.3756

1420. methionyl aminopeptidase (AS40_Kbase.sbml_R_rxn12636_c0)
   H plus + H2O + met L ala L <=> L Alanine + L Methionine  (cytosol_0)
   Note: PROTEIN_ASSOCIATION:AS40.fsa_assembly.RAST.CDS.2322

1421. RXN0 6975c (AS40_Kbase.sbml_R_rxn12633_c0)
   H2O + ala L asp L <=> L Aspartate + L Alanine  (cytosol_0)
   Note: PROTEIN_ASSOCIATION:AS40.fsa_assembly.RAST.CDS.2322

1422. alanine racemase (AS40_Kbase.sbml_R_rxn00283_c0)
   L Alanine <=> D Alanine  (cytosol_0)
   Note: PROTEIN_ASSOCIATION:(AS40.fsa_assembly.RAST.CDS.1173 or (AS40.fsa_assembly.RAST.CDS.2654 or AS40.fsa_assembly.RAST.CDS.1653))

1423. murein D D carboxypeptidase murein5p4p periplasm (AS40_Kbase.sbml_R_rxn08893_c0)
   H2O + two linked disacharide pentapeptide and tetrapeptide murein units uncrosslinked middle of chain <=> two linked disacharide tetrapeptide murein units uncrosslinked middle of chain + D Alanine  (cytosol_0)
   Note: PROTEIN_ASSOCIATION:AS40.fsa_assembly.RAST.CDS.3180

1424. UDP N acetylmuramoyl L alanyl D gamma glutamyl meso 2 6 diaminopimelate D alanine L D carboxypeptidase (AS40_Kbase.sbml_R_rxn09359_c0)
   H2O + UDP N acetylmuramoyl L alanyl D gamma glutamyl meso 2 6 diaminopimelate D alanine <=> D Alanine + UDP N acetylmuramoyl L alanyl D gamma glutamyl meso 2 6 diaminopimelate  (cytosol_0)
   Note: PROTEIN_ASSOCIATION:AS40.fsa_assembly.RAST.CDS.1392

1425. D Ala D Ala dipeptidase (AS40_Kbase.sbml_R_rxn07466_c0)
   H2O + Ala <=> 2 D Alanine  (cytosol_0)
   Note: PROTEIN_ASSOCIATION:AS40.fsa_assembly.RAST.CDS.523

1426. D alanine D alanine ligase ADP forming (AS40_Kbase.sbml_R_rxn00851_c0)
   ATP + 2 D Alanine => H plus + ADP + Phosphate + Ala  (cytosol_0)
   Note: PROTEIN_ASSOCIATION:AS40.fsa_assembly.RAST.CDS.2070

1427. R02528 (AS40_Kbase.sbml_R_rxn01832_c0)
   H plus + NADPH + 2 Oxopropanal <=> NADP + Acetol  (cytosol_0)
   Note: PROTEIN_ASSOCIATION:AS40.fsa_assembly.RAST.CDS.3155

1428. nitric oxide ferricytochrome c oxidoreductase (AS40_Kbase.sbml_R_rxn00567_c0)
   H2O + NO + Cytochrome c3 plus <=> 2 H plus + Nitrite + Cytochrome c2 plus  (cytosol_0)
   Note: PROTEIN_ASSOCIATION:AS40.fsa_assembly.RAST.CDS.940

1429. ATP UMP phosphotransferase (AS40_Kbase.sbml_R_rxn00119_c0)
   H plus + ATP + UMP <=> ADP + UDP  (cytosol_0)
   Note: PROTEIN_ASSOCIATION:AS40.fsa_assembly.RAST.CDS.914

1430. glycerol 3 phosphate acyltransferase C16 0 (AS40_Kbase.sbml_R_rxn08549_c0)
   2 H plus + Glycerol 3 phosphate + Palmitoyl ACP => ACP + 1 hexadecanoyl sn glycerol 3 phosphate  (cytosol_0)
   Note: PROTEIN_ASSOCIATION:AS40.fsa_assembly.RAST.CDS.1334

1431. 8 methyl trans non 2 enoyl ACP NAD plus oxidoreductase A specific (AS40_Kbase.sbml_R_rxn05447_c0)
   H plus + NADH + 8 methyl trans non 2 enoyl ACP => NAD + 8 methyl nonanoyl ACP  (cytosol_0)
   Note: PROTEIN_ASSOCIATION:AS40.fsa_assembly.RAST.CDS.3756

1432. Phosphatidylserine decarboxylase n C18 1 (AS40_Kbase.sbml_R_rxn09203_c0)
   2 H plus + phosphatidylserine dioctadec 11 enoyl => CO2 + phosphatidylethanolamine dioctadec 11 enoyl  (cytosol_0)
   Note: PROTEIN_ASSOCIATION:AS40.fsa_assembly.RAST.CDS.707

1433. Guanine aminohydrolase (AS40_Kbase.sbml_R_rxn01225_c0)
   H plus + H2O + Guanine => NH3 + XAN  (cytosol_0)
   Note: PROTEIN_ASSOCIATION:AS40.fsa_assembly.RAST.CDS.3122

1434. Xanthosine orthophosphate ribosyltransferase (AS40_Kbase.sbml_R_rxn01649_c0)
   Phosphate + Xanthosine <=> Ribose 1 phosphate + XAN  (cytosol_0)
   Note: PROTEIN_ASSOCIATION:(AS40.fsa_assembly.RAST.CDS.1945 or AS40.fsa_assembly.RAST.CDS.3197)

1435. dUTP uridine 5 phosphotransferase (AS40_Kbase.sbml_R_rxn01679_c0)
   Uridine + dUTP <=> H plus + UMP + dUDP  (cytosol_0)
   Note: PROTEIN_ASSOCIATION:AS40.fsa_assembly.RAST.CDS.498

1436. Uroporphyrinogen III carboxy lyase (AS40_Kbase.sbml_R_rxn02288_c0)
   4 H plus + UroporphyrinogenIII => 4 CO2 + CoproporphyrinogenIII  (cytosol_0)
   Note: PROTEIN_ASSOCIATION:AS40.fsa_assembly.RAST.CDS.1638

1437. coproporphyrinogen III S adenosyl L methionine oxidoreductasedecarboxylating (AS40_Kbase.sbml_R_rxn04704_c0)
   2 S Adenosyl L methionine + CoproporphyrinogenIII => 2 CO2 + 2 L Methionine + ProtoporphyrinogenIX + 2 5 Deoxyadenosine  (cytosol_0)
   Note: PROTEIN_ASSOCIATION:AS40.fsa_assembly.RAST.CDS.346

1438. rxn45425 (AS40_Kbase.sbml_R_rxn45425_c0)
   GTP + S Adenosyl L methionine + Donor H2 <=> H plus + L Methionine + 5 Deoxyadenosine + Acceptor + 8S 3 8 cyclo 7 8 dihydroguanosine 5 triphosphate  (cytosol_0)
   Note: PROTEIN_ASSOCIATION:AS40.fsa_assembly.RAST.CDS.2848

1439. rxn42709 (AS40_Kbase.sbml_R_rxn42709_c0)
   NADPH + S Adenosyl L methionine + L Tyrosine <=> NADP + L Methionine + 5 Deoxyadenosine + Iminoglycine + p Cresol  (cytosol_0)
   Note: PROTEIN_ASSOCIATION:AS40.fsa_assembly.RAST.CDS.2468

1440. Hexanoyl acyl carrier protein malonyl CoA C acyltransferasedecarboxylating oxoacyl and enoyl reducing (AS40_Kbase.sbml_R_rxn05326_c0)
   H plus + NADH + 2E Hexenoyl acp => NAD + Hexanoyl ACP  (cytosol_0)
   Note: PROTEIN_ASSOCIATION:AS40.fsa_assembly.RAST.CDS.3756

1441. Hexanoyl CoA acceptor 2 3 oxidoreductase (AS40_Kbase.sbml_R_rxn03251_c0)
   H plus + Hexanoyl CoA + FAD <=> FADH2 + 2E Hexenoyl CoA  (cytosol_0)
   Note: PROTEIN_ASSOCIATION:(AS40.fsa_assembly.RAST.CDS.1955 or AS40.fsa_assembly.RAST.CDS.545)

1442. S Hydroxyhexanoyl CoA hydro lyase (AS40_Kbase.sbml_R_rxn03250_c0)
   S Hydroxyhexanoyl CoA <=> H2O + 2E Hexenoyl CoA  (cytosol_0)
   Note: PROTEIN_ASSOCIATION:AS40.fsa_assembly.RAST.CDS.1408

1443. L Proline NAD plus 5 oxidoreductase (AS40_Kbase.sbml_R_rxn00929_c0)
   2 H plus + NADH + 1 Pyrroline 5 carboxylate => NAD + L Proline  (cytosol_0)
   Note: PROTEIN_ASSOCIATION:(AS40.fsa_assembly.RAST.CDS.2182 or AS40.fsa_assembly.RAST.CDS.59)

1444. N6 L 1 3 Dicarboxypropyl L lysine NAD plus oxidoreductase (AS40_Kbase.sbml_R_rxn01662_c0)
   H plus + NADH + L Glutamate + 2 Aminoadipate 6 semialdehyde => NAD + H2O + Saccharopine  (cytosol_0)
   Note: PROTEIN_ASSOCIATION:AS40.fsa_assembly.RAST.CDS.587

1445. 10 Formyltetrahydrofolate 5 phosphoribosylglycinamide formyltransferase (AS40_Kbase.sbml_R_rxn03004_c0)
   10 Formyltetrahydrofolate + GAR <=> H plus + Tetrahydrofolate + N Formyl GAR  (cytosol_0)
   Note: PROTEIN_ASSOCIATION:AS40.fsa_assembly.RAST.CDS.1333

1446. isoheptadecanoyl phosphatidylserine decarboxylase (AS40_Kbase.sbml_R_rxn10232_c0)
   2 H plus + Diisoheptadecanoylphosphatidylserine => CO2 + Diisoheptadecanoylphosphatidylethanolamine  (cytosol_0)
   Note: PROTEIN_ASSOCIATION:AS40.fsa_assembly.RAST.CDS.707

1447. 3 Hydroxytetradecanoly acyl carrier protein UDP N acetyl glucosamine 3 O 3 hydroxytetradecanoyltransferase (AS40_Kbase.sbml_R_rxn06729_c0)
   H plus + UDP N acetylglucosamine + HMA => ACP + UDP 3 O beta hydroxymyristoyl N acetylglucosamine  (cytosol_0)
   Note: PROTEIN_ASSOCIATION:(AS40.fsa_assembly.RAST.CDS.3030 or AS40.fsa_assembly.RAST.CDS.1334)

1448. R08557 (AS40_Kbase.sbml_R_rxn10770_c0)
   NAD + Choline <=> H plus + NADH + Betaine aldehyde  (cytosol_0)
   Note: PROTEIN_ASSOCIATION:(AS40.fsa_assembly.RAST.CDS.3598 or AS40.fsa_assembly.RAST.CDS.3163)

1449. 6 Carboxyhexanoyl CoA L alanine C carboxyhexanoyltransferase decarboxylating (AS40_Kbase.sbml_R_rxn02297_c0)
   H plus + L Alanine + Pimeloyl CoA => CoA + CO2 + 8 Amino 7 oxononanoate  (cytosol_0)
   Note: PROTEIN_ASSOCIATION:AS40.fsa_assembly.RAST.CDS.1227

1450. S 1 pyrroline 5 carboxylate NADP plus oxidoreductase (AS40_Kbase.sbml_R_rxn00504_c0)
   NADP + 2 H2O + 1 Pyrroline 5 carboxylate <=> H plus + NADPH + L Glutamate  (cytosol_0)
   Note: PROTEIN_ASSOCIATION:AS40.fsa_assembly.RAST.CDS.196

1451. glutamate racemase (AS40_Kbase.sbml_R_rxn00193_c0)
   L Glutamate <=> D Glutamate  (cytosol_0)
   Note: PROTEIN_ASSOCIATION:AS40.fsa_assembly.RAST.CDS.1699

1452. UDP N acetylmuramoyl L alanine D glutamate ligaseADP forming (AS40_Kbase.sbml_R_rxn02008_c0)
   ATP + UDP N acetylmuramoyl L alanine + D Glutamate => H plus + ADP + Phosphate + UDP N acetylmuramoyl L alanyl D glutamate  (cytosol_0)
   Note: PROTEIN_ASSOCIATION:AS40.fsa_assembly.RAST.CDS.1782

1453. enoyl acyl carrier protein reductase NADH n C18 0 (AS40_Kbase.sbml_R_rxn08396_c0)
   H plus + NADH + trans octadec 2 enoyl acyl carrier protein <=> NAD + Octadecanoyl ACP  (cytosol_0)
   Note: PROTEIN_ASSOCIATION:AS40.fsa_assembly.RAST.CDS.3756

1454. ATP GMP phosphotransferase (AS40_Kbase.sbml_R_rxn00239_c0)
   H plus + ATP + GMP <=> ADP + GDP  (cytosol_0)
   Note: PROTEIN_ASSOCIATION:AS40.fsa_assembly.RAST.CDS.1038

1455. N acetyl L glutamate 5 semialdehyde NADP plus 5 oxidoreductase phosphrylating (AS40_Kbase.sbml_R_rxn02465_c0)
   H plus + NADPH + n acetylglutamyl phosphate => NADP + Phosphate + 2 Acetamido 5 oxopentanoate  (cytosol_0)
   Note: PROTEIN_ASSOCIATION:AS40.fsa_assembly.RAST.CDS.2181

1456. Propane 1 3 diol NAD plus 1 oxidoreductase (AS40_Kbase.sbml_R_rxn01710_c0)
   H plus + NADH + Propanal <=> NAD + Optal  (cytosol_0)
   Note: PROTEIN_ASSOCIATION:(AS40.fsa_assembly.RAST.CDS.3163 or AS40.fsa_assembly.RAST.CDS.3598)

1457. urea 1 carboxylate amidohydrolase (AS40_Kbase.sbml_R_rxn00002_c0)
   3 H plus + H2O + Allophanate => 2 CO2 + 2 NH3  (cytosol_0)
   Note: PROTEIN_ASSOCIATION:(AS40.fsa_assembly.RAST.CDS.3384 and AS40.fsa_assembly.RAST.CDS.3383)

1458. 1 2 Carboxyphenylamino 1 deoxy D ribulose 5 phosphate carboxy lyasecyclizing (AS40_Kbase.sbml_R_rxn02507_c0)
   H plus + 1 2 carboxyphenylamino 1 deoxyribulose 5 phosphate => CO2 + H2O + Indoleglycerol phosphate  (cytosol_0)
   Note: PROTEIN_ASSOCIATION:AS40.fsa_assembly.RAST.CDS.663

1459. 1S 2R 1 C indol 3 ylglycerol 3 phosphate D glyceraldehyde 3 phosphate lyase (AS40_Kbase.sbml_R_rxn01682_c0)
   Indoleglycerol phosphate <=> Glyceraldehyde3 phosphate + indol  (cytosol_0)
   Note: PROTEIN_ASSOCIATION:(AS40.fsa_assembly.RAST.CDS.664 and AS40.fsa_assembly.RAST.CDS.666)

1460. D glyceraldehyde 3 phosphate aldose ketose isomerase (AS40_Kbase.sbml_R_rxn00747_c0)
   Glyceraldehyde3 phosphate <=> Glycerone phosphate  (cytosol_0)
   Note: PROTEIN_ASSOCIATION:AS40.fsa_assembly.RAST.CDS.170

1461. Sedoheptulose 1 7 bisphosphate D glyceraldehyde 3 phosphate lyase (AS40_Kbase.sbml_R_rxn01334_c0)
   Sedoheptulose 1 7 bisphosphate <=> Glycerone phosphate + D Erythrose4 phosphate  (cytosol_0)
   Note: PROTEIN_ASSOCIATION:AS40.fsa_assembly.RAST.CDS.1812

1462. D fructose 1 6 bisphosphate D glyceraldehyde 3 phosphate lyase glycerone phosphate forming (AS40_Kbase.sbml_R_rxn00786_c0)
   D fructose 1 6 bisphosphate <=> Glycerone phosphate + Glyceraldehyde3 phosphate  (cytosol_0)
   Note: PROTEIN_ASSOCIATION:AS40.fsa_assembly.RAST.CDS.1812

1463. D Fructose 1 phosphate D glyceraldehyde 3 phosphate lyase (AS40_Kbase.sbml_R_rxn01870_c0)
   D fructose 1 phosphate <=> Glycerone phosphate + D Glyceraldehyde  (cytosol_0)
   Note: PROTEIN_ASSOCIATION:AS40.fsa_assembly.RAST.CDS.1812

1464. glycerone phosphate iminosuccinate alkyltransferase cyclizing (AS40_Kbase.sbml_R_rxn02988_c0)
   Glycerone phosphate + Iminoaspartate => 2 H2O + Phosphate + Quinolinate  (cytosol_0)
   Note: PROTEIN_ASSOCIATION:AS40.fsa_assembly.RAST.CDS.1005

1465. Glycerone phosphate phosphohydrolase (AS40_Kbase.sbml_R_rxn00743_c0)
   H2O + Glycerone phosphate => Phosphate + Glycerone  (cytosol_0)
   Note: PROTEIN_ASSOCIATION:AS40.fsa_assembly.RAST.CDS.204

1466. L Rhamnulose 1 phosphate lactaldehyde lyase (AS40_Kbase.sbml_R_rxn01621_c0)
   L Rhamnulose 1 phosphate <=> Glycerone phosphate + L Lactaldehyde  (cytosol_0)
   Note: PROTEIN_ASSOCIATION:(AS40.fsa_assembly.RAST.CDS.3725 and AS40.fsa_assembly.RAST.CDS.3725)

1467. D Glyceraldehyde NAD plus oxidoreductase (AS40_Kbase.sbml_R_rxn01286_c0)
   NAD + H2O + D Glyceraldehyde => 2 H plus + NADH + Glycerate  (cytosol_0)
   Note: PROTEIN_ASSOCIATION:(AS40.fsa_assembly.RAST.CDS.1989 or AS40.fsa_assembly.RAST.CDS.2973)

1468. pyruvate 2 oxobutanoate acetaldehydetransferase decarboxylating (AS40_Kbase.sbml_R_rxn08043_c0)
   H plus + Pyruvate + 2 Oxobutyrate => CO2 + 2 Aceto 2 hydroxybutanoate  (cytosol_0)
   Note: PROTEIN_ASSOCIATION:(AS40.fsa_assembly.RAST.CDS.2164 or AS40.fsa_assembly.RAST.CDS.2163)

1469. N R 4 Phosphopantothenoyl L cysteine carboxy lyase (AS40_Kbase.sbml_R_rxn02341_c0)
   H plus + R 4 Phosphopantothenoyl L cysteine => CO2 + Phosphopantetheine  (cytosol_0)
   Note: PROTEIN_ASSOCIATION:AS40.fsa_assembly.RAST.CDS.3759

1470. ATP pantetheine 4 phosphate adenylyltransferase (AS40_Kbase.sbml_R_rxn02175_c0)
   ATP + Phosphopantetheine => PPi + Dephospho CoA  (cytosol_0)
   Note: PROTEIN_ASSOCIATION:AS40.fsa_assembly.RAST.CDS.2069

1471. ATP dephospho CoA 3 phosphotransferase (AS40_Kbase.sbml_R_rxn00100_c0)
   ATP + Dephospho CoA => H plus + CoA + ADP  (cytosol_0)
   Note: PROTEIN_ASSOCIATION:AS40.fsa_assembly.RAST.CDS.3753

1472. L glutamate semialdehyde NADP plus oxidoreductaseL glutamyl tRNAGlu forming (AS40_Kbase.sbml_R_rxn06591_c0)
   H plus + NADPH + L Glutamyl tRNA Glu <=> NADP + tRNA Glu + L Glutamate1 semialdehyde  (cytosol_0)
   Note: PROTEIN_ASSOCIATION:AS40.fsa_assembly.RAST.CDS.1642

1473. S 4 Amino 5 oxopentanoate 4 5 aminomutase (AS40_Kbase.sbml_R_rxn01629_c0)
   5 Aminolevulinate <=> L Glutamate1 semialdehyde  (cytosol_0)
   Note: PROTEIN_ASSOCIATION:AS40.fsa_assembly.RAST.CDS.785

1474. CMP 3 deoxy D manno oct 2 ulosonate lipid IVA 3 deoxy D manno oct 2 ulosonate transferase (AS40_Kbase.sbml_R_rxn03182_c0)
   Lipid IVA + CMP KDO <=> H plus + CMP + KDO lipid IVA  (cytosol_0)
   Note: PROTEIN_ASSOCIATION:AS40.fsa_assembly.RAST.CDS.1671

1475. 2 3 Dihydroxy 3 methylbutanoate NADP plus oxidoreductase isomerizing (AS40_Kbase.sbml_R_rxn02186_c0)
   H plus + NADPH + ALCTT <=> NADP + 2 3 Dihydroxy isovalerate  (cytosol_0)
   Note: PROTEIN_ASSOCIATION:AS40.fsa_assembly.RAST.CDS.2165

1476. 2 3 Dihydroxy 3 methylbutanoate hydro lyase (AS40_Kbase.sbml_R_rxn00898_c0)
   2 3 Dihydroxy isovalerate => H2O + 3 Methyl 2 oxobutanoate  (cytosol_0)
   Note: PROTEIN_ASSOCIATION:AS40.fsa_assembly.RAST.CDS.2162

1477. acetyl CoA 3 methyl 2 oxobutanoate C acetyltransferase thioester hydrolysing carboxymethyl forming (AS40_Kbase.sbml_R_rxn00902_c0)
   Acetyl CoA + H2O + 3 Methyl 2 oxobutanoate => H plus + CoA + 2 Isopropylmalate  (cytosol_0)
   Note: PROTEIN_ASSOCIATION:AS40.fsa_assembly.RAST.CDS.2193

1478. S hydroxyoctanoyl CoA NAD plus oxidoreductase (AS40_Kbase.sbml_R_rxn03246_c0)
   NAD + S Hydroxyoctanoyl CoA <=> H plus + NADH + 3 Oxooctanoyl CoA  (cytosol_0)
   Note: PROTEIN_ASSOCIATION:AS40.fsa_assembly.RAST.CDS.2218

1479. 2 3 4 5 Tetrahydrodipicolinate NADP plus oxidoreductase (AS40_Kbase.sbml_R_rxn02929_c0)
   NADP + tetrahydrodipicolinate <=> H plus + NADPH + Dihydrodipicolinate  (cytosol_0)
   Note: PROTEIN_ASSOCIATION:AS40.fsa_assembly.RAST.CDS.674

1480. ITP uridine 5 phosphotransferase (AS40_Kbase.sbml_R_rxn00715_c0)
   Uridine + ITP <=> H plus + UMP + IDP  (cytosol_0)
   Note: PROTEIN_ASSOCIATION:AS40.fsa_assembly.RAST.CDS.498

1481. 5 methyl trans hex 2 enoyl ACP NAD plus oxidoreductase A specific (AS40_Kbase.sbml_R_rxn05439_c0)
   H plus + NADH + 5 methyl trans hex 2 enoyl ACP => NAD + 5 methyl hexanoyl ACP  (cytosol_0)
   Note: PROTEIN_ASSOCIATION:AS40.fsa_assembly.RAST.CDS.3756

1482. 5 6 7 8 tetrahydrofolate NADP plus oxidoreductase (AS40_Kbase.sbml_R_rxn00686_c0)
   NADP + Tetrahydrofolate <=> H plus + NADPH + Dihydrofolate  (cytosol_0)
   Note: PROTEIN_ASSOCIATION:AS40.fsa_assembly.RAST.CDS.833

1483. 3 oxo glutaryl acp methyl ester reductase (AS40_Kbase.sbml_R_rxn21857_c0)
   H plus + NADPH + 3 Ketoglutaryl ACP methyl ester <=> NADP + 3 Hydroxyglutaryl ACP methyl ester  (cytosol_0)
   Note: PROTEIN_ASSOCIATION:AS40.fsa_assembly.RAST.CDS.3035

1484. RXN 11477c (AS40_Kbase.sbml_R_rxn21858_c0)
   3 Hydroxyglutaryl ACP methyl ester => H2O + Enoylglutaryl ACP methyl esters  (cytosol_0)
   Note: PROTEIN_ASSOCIATION:AS40.fsa_assembly.RAST.CDS.3029

1485. RXN 11478c (AS40_Kbase.sbml_R_rxn21859_c0)
   H plus + NADPH + Enoylglutaryl ACP methyl esters <=> NADP + Glutaryl ACP methyl esters  (cytosol_0)
   Note: PROTEIN_ASSOCIATION:AS40.fsa_assembly.RAST.CDS.3756

1486. rxn41896 (AS40_Kbase.sbml_R_rxn41896_c0)
   H2O + Precursor Z + 2 Thiocarboxylated MPT synthases <=> 4 H plus + Molybdopterin + 2 Thi S  (cytosol_0)
   Note: PROTEIN_ASSOCIATION:AS40.fsa_assembly.RAST.CDS.2850

1487. RXN 11482c (AS40_Kbase.sbml_R_rxn21863_c0)
   H plus + NADPH + Enoylpimeloyl ACP methyl esters <=> NADP + Pimelyl acyl carrier protein methyl ester  (cytosol_0)
   Note: PROTEIN_ASSOCIATION:AS40.fsa_assembly.RAST.CDS.3756

1488. L aspartate 4 semialdehyde hydro lyase adding pyruvate and cyclizing 2S 4S 4 hydroxy 2 3 4 5 tetrahydrodipicolinate forming (AS40_Kbase.sbml_R_rxn40037_c0)
   Pyruvate + L Aspartate4 semialdehyde <=> H plus + H2O + 2S 4S 4 Hydroxy 2 3 4 5 tetrahydrodipicolinate  (cytosol_0)
   Note: PROTEIN_ASSOCIATION:(AS40.fsa_assembly.RAST.CDS.3762 or AS40.fsa_assembly.RAST.CDS.2014)

1489. 2 3 4 5 tetrahydrodipicolinate NADP plus 4 oxidoreductase (AS40_Kbase.sbml_R_rxn39452_c0)
   NADP + H2O + tetrahydrodipicolinate <=> H plus + NADPH + 2S 4S 4 Hydroxy 2 3 4 5 tetrahydrodipicolinate  (cytosol_0)
   Note: PROTEIN_ASSOCIATION:AS40.fsa_assembly.RAST.CDS.674

1490. adenylyl molybdopterin molybdate molybdate transferase AMP forming (AS40_Kbase.sbml_R_rxn16583_c0)
   H plus + Molybdate + Adenylated molybdopterin => AMP + H2O + Molybdoenzyme molybdenum cofactor  (cytosol_0)
   Note: PROTEIN_ASSOCIATION:AS40.fsa_assembly.RAST.CDS.2855

1491. thiazole synthase (AS40_Kbase.sbml_R_rxn27289_c0)
   H plus + 2 H2O + 2 2R 5Z 2 Carboxy 4 methylthiazol 52H ylideneethyl phosphate + Thi S => 1 deoxy D xylulose5 phosphate + Iminoglycine + Thiocarboxyadenylated ThiS Proteins  (cytosol_0)
   Note: PROTEIN_ASSOCIATION:AS40.fsa_assembly.RAST.CDS.2469

1492. 2 5 diamino 6 ribitylamino 43H pyrimidinone 5 phosphate deaminase (AS40_Kbase.sbml_R_rxn10506_c0)
   H plus + H2O + 2 5 diamino 6 ribitylamino 43H pyrimidinone 5 phosphate => NH3 + 5 Amino 6 5 phosphoribitylaminouracil  (cytosol_0)
   Note: PROTEIN_ASSOCIATION:AS40.fsa_assembly.RAST.CDS.3772

1493. RXN 11484c (AS40_Kbase.sbml_R_rxn21864_c0)
   H plus + L Alanine + Pimelyl acyl carrier protein => CO2 + ACP + 8 Amino 7 oxononanoate  (cytosol_0)
   Note: PROTEIN_ASSOCIATION:AS40.fsa_assembly.RAST.CDS.1227

1494. 2 3 4 5 tetrahydrodipicolinate NAD plus 4 oxidoreductase (AS40_Kbase.sbml_R_rxn39451_c0)
   H plus + NADH + 2S 4S 4 Hydroxy 2 3 4 5 tetrahydrodipicolinate => NAD + H2O + tetrahydrodipicolinate  (cytosol_0)
   Note: PROTEIN_ASSOCIATION:AS40.fsa_assembly.RAST.CDS.674

1495. Succinyl CoA 2 3 4 5 tetrahydropyridine 2 6 dicarboxylate N succinyltransferase (AS40_Kbase.sbml_R_rxn03031_c0)
   H2O + Succinyl CoA + tetrahydrodipicolinate => CoA + N Succinyl L 2 amino 6 oxopimelate  (cytosol_0)
   Note: PROTEIN_ASSOCIATION:AS40.fsa_assembly.RAST.CDS.2431

1496. N Succinyl L 2 6 diaminoheptanedioate 2 oxoglutarate amino transferase (AS40_Kbase.sbml_R_rxn03087_c0)
   L Glutamate + N Succinyl L 2 amino 6 oxopimelate => 2 Oxoglutarate + N Succinyl L 2 6 diaminopimelate  (cytosol_0)
   Note: PROTEIN_ASSOCIATION:Unknown

1497. L Ornithine 2 oxo acid aminotransferase (AS40_Kbase.sbml_R_rxn00467_c0)
   2 Oxoglutarate + Ornithine <=> L Glutamate + L Glutamate5 semialdehyde  (cytosol_0)
   Note: PROTEIN_ASSOCIATION:AS40.fsa_assembly.RAST.CDS.2763

1498. 3 Phosphoserine 2 oxoglutarate aminotransferase (AS40_Kbase.sbml_R_rxn02914_c0)
   2 Oxoglutarate + phosphoserine <=> L Glutamate + 3 Phosphonooxypyruvate  (cytosol_0)
   Note: PROTEIN_ASSOCIATION:AS40.fsa_assembly.RAST.CDS.2946

1499. 7 8 dihydropteroate L glutamate ligase ADP forming (AS40_Kbase.sbml_R_rxn01603_c0)
   Dihydropteroate + ATP + L Glutamate => H plus + ADP + Phosphate + Dihydrofolate  (cytosol_0)
   Note: PROTEIN_ASSOCIATION:(AS40.fsa_assembly.RAST.CDS.1962 and AS40.fsa_assembly.RAST.CDS.1962)

1500. 3 oxo pimeloyl acp methyl ester reductase (AS40_Kbase.sbml_R_rxn21861_c0)
   H plus + NADPH + 3 Ketopimeloyl ACP methyl esters <=> NADP + 3 hydroxypimeloyl ACP methyl esters  (cytosol_0)
   Note: PROTEIN_ASSOCIATION:AS40.fsa_assembly.RAST.CDS.3035

1501. RXN 11481c (AS40_Kbase.sbml_R_rxn21862_c0)
   3 hydroxypimeloyl ACP methyl esters => H2O + Enoylpimeloyl ACP methyl esters  (cytosol_0)
   Note: PROTEIN_ASSOCIATION:AS40.fsa_assembly.RAST.CDS.3029

1502. ATP dTMP phosphotransferase (AS40_Kbase.sbml_R_rxn01513_c0)
   H plus + ATP + dTMP => ADP + dTDP  (cytosol_0)
   Note: PROTEIN_ASSOCIATION:Unknown

1503. ATP dTDP phosphotransferase (AS40_Kbase.sbml_R_rxn01512_c0)
   ATP + dTDP <=> ADP + TTP  (cytosol_0)
   Note: PROTEIN_ASSOCIATION:AS40.fsa_assembly.RAST.CDS.692

1504. NAD kinase dTTP (AS40_Kbase.sbml_R_rxn10060_c0)
   NAD + TTP => H plus + NADP + dTDP  (cytosol_0)
   Note: PROTEIN_ASSOCIATION:AS40.fsa_assembly.RAST.CDS.1845

1505. 3 octaprenyl 4 hydroxybenzoate carboxy lyase (AS40_Kbase.sbml_R_rxn03393_c0)
   H plus + 3 Octaprenyl 4 hydroxybenzoate => CO2 + 2 Octaprenylphenol  (cytosol_0)
   Note: PROTEIN_ASSOCIATION:Unknown

1506. 2 octaprenylphenol hydroxylase (AS40_Kbase.sbml_R_rxn12225_c0)
   O2 + 2 2 Octaprenylphenol => 2 2 Octaprenyl 6 hydroxyphenol  (cytosol_0)
   Note: PROTEIN_ASSOCIATION:Unknown

1507. S adenosyl L methionine 3 all trans octaprenylbenzene 1 2 diol 2 O methyltransferase (AS40_Kbase.sbml_R_rxn03395_c0)
   S Adenosyl L methionine + 2 Octaprenyl 6 hydroxyphenol => H plus + S Adenosyl homocysteine + 2 Octaprenyl 6 methoxyphenol  (cytosol_0)
   Note: PROTEIN_ASSOCIATION:Unknown

1508. 2 Octaprenyl 3 methyl 6 methoxy 1 4 benzoquinone NADPH2 oxygen oxidoreductase (AS40_Kbase.sbml_R_rxn04139_c0)
   H plus + NADPH + O2 + 2 Octaprenyl 3 methyl 6 methoxy 1 4 benzoquinone => NADP + H2O + 2 Octaprenyl 3 methyl 5 hydroxy 6 methoxy 1 4 benzoquinone  (cytosol_0)
   Note: PROTEIN_ASSOCIATION:Unknown

1509. R05614 (AS40_Kbase.sbml_R_rxn11946_c0)
   S Adenosyl L methionine + 2 Octaprenyl 3 methyl 5 hydroxy 6 methoxy 1 4 benzoquinone => H plus + Ubiquinone 8 + S Adenosyl homocysteine  (cytosol_0)
   Note: PROTEIN_ASSOCIATION:Unknown

1510. rhamnosyltransferase I LPS core biosynthesis (AS40_Kbase.sbml_R_rxn09225_c0)
   4 H plus + dTDP rhamnose + kdo phospho heptosyl phospho heptosyl heptosyl kdo2 lipidA => dTDP + inner core oligosaccharide lipid A  (cytosol_0)
   Note: PROTEIN_ASSOCIATION:Unknown

1511. glucosyltransferase I LPS core synthesis (AS40_Kbase.sbml_R_rxn08618_c0)
   UDP glucose + inner core oligosaccharide lipid A => 4 H plus + UDP + glucosyl inner core oligosaccharide lipid A  (cytosol_0)
   Note: PROTEIN_ASSOCIATION:Unknown

1512. galactosyltransferase I LPS core synthesis (AS40_Kbase.sbml_R_rxn08583_c0)
   UDP glucose + glucosyl inner core oligosaccharide lipid A => UDP + galactosyl glucosyl inner core oligosaccharide lipid A  (cytosol_0)
   Note: PROTEIN_ASSOCIATION:Unknown

1513. glucosyltransferase II LPS core synthesis (AS40_Kbase.sbml_R_rxn08619_c0)
   UDP glucose + galactosyl glucosyl inner core oligosaccharide lipid A => UDP + glucosyl galactosyl glucosyl inner core oligosaccharide lipid A  (cytosol_0)
   Note: PROTEIN_ASSOCIATION:Unknown

1514. glucosyltransferase III LPS core synthesis (AS40_Kbase.sbml_R_rxn08620_c0)
   UDP glucose + glucosyl galactosyl glucosyl inner core oligosaccharide lipid A => UDP + glucosyl glucosyl galactosyl glucosyl inner core oligosaccharide lipid A  (cytosol_0)
   Note: PROTEIN_ASSOCIATION:Unknown

1515. heptosyltransferase IV LPS core synthesis (AS40_Kbase.sbml_R_rxn08713_c0)
   glucosyl glucosyl galactosyl glucosyl inner core oligosaccharide lipid A + ADP L glycero D manno heptose => ADP + core oligosaccharide lipid A  (cytosol_0)
   Note: PROTEIN_ASSOCIATION:Unknown

1516. R04989 (AS40_Kbase.sbml_R_rxn03396_c0)
   NADPH + O2 + 2 Octaprenyl 6 methoxyphenol => H plus + NADP + H2O + 2 Octaprenyl 6 methoxy 1 4 benzoquinone  (cytosol_0)
   Note: PROTEIN_ASSOCIATION:Unknown

1517. AS40_Kbase.sbml_R_rxn03397_c0
   S Adenosyl L methionine + 2 Octaprenyl 6 methoxy 1 4 benzoquinone => H plus + S Adenosyl homocysteine + 2 Octaprenyl 3 methyl 6 methoxy 1 4 benzoquinone  (cytosol_0)
   Note: PROTEIN_ASSOCIATION:AS40.fsa_assembly.RAST.CDS.1817

1518. dTTP alpha D glucose 1 phosphate thymidylyltransferase (AS40_Kbase.sbml_R_rxn01675_c0)
   Glucose 1 phosphate + TTP => PPi + dTDPglucose  (cytosol_0)
   Note: PROTEIN_ASSOCIATION:(AS40.fsa_assembly.RAST.CDS.1248 or AS40.fsa_assembly.RAST.CDS.1286)

1519. dTDPglucose 4 6 hydro lyase (AS40_Kbase.sbml_R_rxn01997_c0)
   dTDPglucose => H2O + dTDP 4 oxo 6 deoxy D glucose  (cytosol_0)
   Note: PROTEIN_ASSOCIATION:AS40.fsa_assembly.RAST.CDS.1247

1520. dTDP 4 dehydro 6 deoxy D glucose 3 5 epimerase (AS40_Kbase.sbml_R_rxn02000_c0)
   dTDP 4 oxo 6 deoxy D glucose <=> dTDP 4 oxo L rhamnose  (cytosol_0)
   Note: PROTEIN_ASSOCIATION:AS40.fsa_assembly.RAST.CDS.1249

1521. dTTP cytidine 5 phosphotransferase (AS40_Kbase.sbml_R_rxn01515_c0)
   Cytidine + TTP => H plus + CMP + dTDP  (cytosol_0)
   Note: PROTEIN_ASSOCIATION:AS40.fsa_assembly.RAST.CDS.498

1522. RXN0 5107c (AS40_Kbase.sbml_R_rxn09014_c0)
   H2O + TTP => PPi + 2 H plus + dTMP  (cytosol_0)
   Note: PROTEIN_ASSOCIATION:AS40.fsa_assembly.RAST.CDS.62

1523. Thymidylate 5 phosphohydrolase (AS40_Kbase.sbml_R_rxn01145_c0)
   H2O + dTMP => Phosphate + Thymidine  (cytosol_0)
   Note: PROTEIN_ASSOCIATION:((AS40.fsa_assembly.RAST.CDS.3765 or AS40.fsa_assembly.RAST.CDS.3764) or AS40.fsa_assembly.RAST.CDS.1770 or AS40.fsa_assembly.RAST.CDS.3230)

1524. ATP thymidine 5 phosphotransferase (AS40_Kbase.sbml_R_rxn01143_c0)
   ATP + Thymidine => H plus + ADP + dTMP  (cytosol_0)
   Note: PROTEIN_ASSOCIATION:AS40.fsa_assembly.RAST.CDS.1174

1525. Tetrahydrofolate L glutamate gamma ligase ADP forming (AS40_Kbase.sbml_R_rxn00689_c0)
   ATP + L Glutamate + Tetrahydrofolate => H plus + ADP + Phosphate + THF L glutamate  (cytosol_0)
   Note: PROTEIN_ASSOCIATION:AS40.fsa_assembly.RAST.CDS.1962

1526. O Phospho 4 hydroxy L threonine 2 oxoglutarate aminotransferase (AS40_Kbase.sbml_R_rxn03445_c0)
   2 Oxoglutarate + 4 Phosphonooxy threonine <=> L Glutamate + 2 Oxo 3 hydroxy 4 phosphobutanoate  (cytosol_0)
   Note: PROTEIN_ASSOCIATION:AS40.fsa_assembly.RAST.CDS.2946

1527. thiocarboxylated molybdopterin synthase cyclic pyranopterin monophosphate sulfurtransferase (AS40_Kbase.sbml_R_rxn24830_c0)
   Molybdopterin + 2 MPT Synthases => H2O + Precursor Z + 2 Thiocarboxylated MPT synthases  (cytosol_0)
   Note: PROTEIN_ASSOCIATION:AS40.fsa_assembly.RAST.CDS.2850

1528. rxn45996 (AS40_Kbase.sbml_R_rxn45996_c0)
   H2O + 8S 3 8 cyclo 7 8 dihydroguanosine 5 triphosphate <=> PPi + Precursor Z  (cytosol_0)
   Note: PROTEIN_ASSOCIATION:AS40.fsa_assembly.RAST.CDS.2849

1529. ATP molybdopterin adenylyltransferase (AS40_Kbase.sbml_R_rxn16574_c0)
   ATP + Molybdopterin <=> PPi + Adenylated molybdopterin  (cytosol_0)
   Note: PROTEIN_ASSOCIATION:AS40.fsa_assembly.RAST.CDS.2849

1530. ATP IDP phosphotransferase (AS40_Kbase.sbml_R_rxn00515_c0)
   ATP + IDP <=> ADP + ITP  (cytosol_0)
   Note: PROTEIN_ASSOCIATION:AS40.fsa_assembly.RAST.CDS.692

1531. Inosine 5 triphosphate pyrophosphohydrolase (AS40_Kbase.sbml_R_rxn00514_c0)
   H2O + ITP => PPi + 2 H plus + IMP  (cytosol_0)
   Note: PROTEIN_ASSOCIATION:AS40.fsa_assembly.RAST.CDS.39

1532. IMP 1 2 hydrolase decyclizing (AS40_Kbase.sbml_R_rxn00832_c0)
   IMP + H2O <=> FAICAR  (cytosol_0)
   Note: PROTEIN_ASSOCIATION:AS40.fsa_assembly.RAST.CDS.1706

1533. UDPMurAcoyl L Ala D gamma Glu L Lys D Ala D Ala undecaprenyl phosphate phospho N acetylmuramoyl pentapeptide transferase (AS40_Kbase.sbml_R_rxn03903_c0)
   Undecaprenylphosphate + UDPMurAcoyl L Ala D gamma Glu L Lys D Ala D Ala <=> UMP + MurAcoyl L Ala D gamma Glu L Lys D Ala D Ala diphospho undecaprenol  (cytosol_0)
   Note: PROTEIN_ASSOCIATION:AS40.fsa_assembly.RAST.CDS.1781

1534. Uridine 5 monophosphate phosphohydrolase (AS40_Kbase.sbml_R_rxn00708_c0)
   H2O + UMP => Phosphate + Uridine  (cytosol_0)
   Note: PROTEIN_ASSOCIATION:((AS40.fsa_assembly.RAST.CDS.3764 or AS40.fsa_assembly.RAST.CDS.3765) or AS40.fsa_assembly.RAST.CDS.1770 or AS40.fsa_assembly.RAST.CDS.3230)

1535. UTP uridine 5 phosphotransferase (AS40_Kbase.sbml_R_rxn00712_c0)
   Uridine + UTP => H plus + UDP + UMP  (cytosol_0)
   Note: PROTEIN_ASSOCIATION:AS40.fsa_assembly.RAST.CDS.498

1536. teichuronic acid n45 unlinked GalNAc GlcA repeated (AS40_Kbase.sbml_R_rxn09996_c0)
   45 UDPglucuronate + 45 UDP N acetyl D galactosamine <=> 45 UDP + 45 UMP + teichuronic acid GlcA plus GalNac 45 repeating unit  (cytosol_0)
   Note: PROTEIN_ASSOCIATION:(AS40.fsa_assembly.RAST.CDS.563 or AS40.fsa_assembly.RAST.CDS.1266)

1537. UDP N acetyl D glucosamine undecaprenyl phosphate N acetyl D glucosamine phosphotransferase (AS40_Kbase.sbml_R_rxn08040_c0)
   UDP N acetylglucosamine + Undecaprenylphosphate <=> UMP + Undecaprenyl diphospho N acetyl glucosamine  (cytosol_0)
   Note: PROTEIN_ASSOCIATION:AS40.fsa_assembly.RAST.CDS.490

1538. UDP N acetylmuramoyl L alanyl gamma D glutamyl meso 2 6 diaminopimeloyl D alanyl D alanine undecaprenyl phosphate phospho N acetylmuramoyl pentapeptide transferase (AS40_Kbase.sbml_R_rxn03904_c0)
   Undecaprenylphosphate + UDP N acetylmuramoyl L alanyl D glutamyl 6 carboxy L lysyl D alanyl D alanine <=> Undecaprenyl diphospho N acetylmuramoyl L alanyl D glutamyl meso 2 6 diaminopimeloyl D alanyl D alanine + UMP  (cytosol_0)
   Note: PROTEIN_ASSOCIATION:AS40.fsa_assembly.RAST.CDS.1781

1539. UDP N acetyl D glucosamine undecaprenyl diphospho N acetylmuramoyl L alanyl gamma D glutamyl meso 2 6 diaminopimeloyl D alanyl D alanine 4 beta N acetylglucosaminlytransferase (AS40_Kbase.sbml_R_rxn03408_c0)
   UDP N acetylglucosamine + Undecaprenyl diphospho N acetylmuramoyl L alanyl D glutamyl meso 2 6 diaminopimeloyl D alanyl D alanine <=> UDP + Undecaprenyl diphospho N acetylmuramoyl N acetylglucosamine L ala D glu meso 2 6 diaminopimeloyl D ala D ala  (cytosol_0)
   Note: PROTEIN_ASSOCIATION:(AS40.fsa_assembly.RAST.CDS.1784 or AS40.fsa_assembly.RAST.CDS.1528)

1540. Peptidoglycan subunit synthesis (AS40_Kbase.sbml_R_rxn10199_c0)
   Undecaprenyl diphospho N acetylmuramoyl N acetylglucosamine L ala D glu meso 2 6 diaminopimeloyl D ala D ala + Peptidoglycan polymer n 1 subunits <=> Bactoprenyl diphosphate + Peptidoglycan polymer n subunits  (cytosol_0)
   Note: PROTEIN_ASSOCIATION:(AS40.fsa_assembly.RAST.CDS.1095 or AS40.fsa_assembly.RAST.CDS.1427)

1541. undecaprenyl diphosphate phosphohydrolase (AS40_Kbase.sbml_R_rxn03901_c0)
   H2O + Bactoprenyl diphosphate => 2 H plus + Phosphate + Undecaprenylphosphate  (cytosol_0)
   Note: PROTEIN_ASSOCIATION:AS40.fsa_assembly.RAST.CDS.1504

1542. UDP N acetyl D mannosamine N acetyl beta D glucosaminyldiphosphoundecaprenol beta 1 4 N acetylmannosaminyltransferase (AS40_Kbase.sbml_R_rxn03852_c0)
   UDP N acetyl D mannosamine + Undecaprenyl diphospho N acetyl glucosamine <=> UDP + N Acetyl beta D mannosaminyl 1 4 N acetyl D glucosaminyldiphosphoundecaprenol  (cytosol_0)
   Note: PROTEIN_ASSOCIATION:AS40.fsa_assembly.RAST.CDS.489

1543. GTP uridine 5 phosphotransferase (AS40_Kbase.sbml_R_rxn00713_c0)
   GTP + Uridine => H plus + GDP + UMP  (cytosol_0)
   Note: PROTEIN_ASSOCIATION:AS40.fsa_assembly.RAST.CDS.498